A KEGG organism pathway
Organism: Alteromonas sp. BL110 (Prokaryotes > Bacteria > other Gammaproteobacteria > Alteromonas)
Genes are placed on KEGG's reference pathway by orthology. The organism may not use every step.
Only part of this genome's gene assignments is listed here.

## Reaction sequence 1 (genes listed for only part of it)
1) D-Glucose 1-phosphate => UDP-glucose. UTP + D-Glucose 1-phosphate <=> Diphosphate + UDP-glucose (R00289, EC 2.7.7.9). Catalysed by UTP--glucose-1-phosphate uridylyltransferase: galU (D1814_03265).
2) UDP-glucose => Amylose. Reaction R00292.
3) From the substrate of step 1: D-Glucose 1-phosphate => ADP-glucose. ATP + D-Glucose 1-phosphate <=> Diphosphate + ADP-glucose (R00948, EC 2.7.7.27). Catalysed by glucose-1-phosphate adenylyltransferase: glgC (D1814_19355).
4) ADP-glucose => Amylose. ADP-glucose + Amylose <=> ADP + Amylose (R02421, EC 2.4.1.21). Catalysed by starch synthase: glgA (D1814_06225).
5) Amylose => Starch. Reaction R02110.

## Further reactions
- Starch => Maltodextrin. Starch + n H2O <=> (n+1) Maltodextrin (R11261, EC 3.2.1.68). Catalysed by isoamylase: glgX (D1814_15595).
- Starch => D-Glucose 1-phosphate. Starch + Orthophosphate <=> Amylose + D-Glucose 1-phosphate (R02111, EC 2.4.1.1). Catalysed by glycogen phosphorylase: D1814_00615.
- Cellobiose => D-Glucose. Cellobiose + H2O <=> 2 D-Glucose (R00306, EC 3.2.1.21). Catalysed by beta-glucosidase: D1814_07730, D1814_08945.
- Cellodextrin => Cellobiose + D-Glucose. Cellodextrin + (n-2) H2O <=> (n-2) D-Glucose + Cellobiose (R02887, EC 3.2.1.21). Catalysed by beta-glucosidase: D1814_07730, D1814_08945.
- UDP-glucose => Cellulose. UDP-glucose + Cellulose <=> UDP + Cellulose (R02889, EC 2.4.1.12). Catalysed by cellulose synthase (UDP-forming): bcsA (D1814_10745).
- beta-D-Glucoside => D-Glucose. beta-D-Glucoside + H2O <=> D-Glucose + ROH (R03527, EC 3.2.1.21). Catalysed by beta-glucosidase: D1814_07730, D1814_08945.

Name of this pathway: Starch and sucrose metabolism - Alteromonas sp. BL110
KEGG pathway alta00500
Class: Metabolism > Carbohydrate metabolism

## Modules complete in this genome
- Glycogen degradation, glycogen => glucose-6P (M00855)
- Glycogen biosynthesis, glucose-1P => glycogen/starch (M00854)
